Phospholipid Biosynthesis CL(14:0/15:0cycw5/14:0/17:0cycw7) (SMP0602964)

Organism: Escherichia coli HS
Category: Metabolite Pathway / Metabolic

Summary:
Phospholipids are membrane components in E. coli. The major phospholipids of E. coli are phosphatidylethanolamine, phosphatidylglycerol, and cardiolipin. All phospholipids contain sn-glycerol-3-phosphate esterified with fatty acids at the sn-1 and sn-2 positions. The reaction starts from a glycerone phosphate (dihydroxyacetone phosphate) produced in glycolysis. The glycerone phosphate is transformed into an sn-glycerol 3-phosphate (glycerol 3 phosphate) by NADPH-driven glycerol-3-phosphate dehydrogenase. sn-Glycerol 3-phosphate is transformed to a 1-acyl-sn-glycerol 3-phosphate (lysophosphatidic acid). This can be achieved by an sn-glycerol-3-phosphate acyltransferase that interacts either with a long-chain acyl-CoA or with an acyl-[acp]. The 1-acyl-sn-glycerol 3-phosphate is transformed into a 1,2-diacyl-sn-glycerol 3-phosphate (phosphatidic acid) through a 1-acylglycerol-3-phosphate O-acyltransferase. This compound is then converted into a CPD-diacylglycerol through a CTP phosphatidate cytididyltransferase. CPD-diacylglycerol can be transformed either into an L-1-phosphatidylserine or an L-1-phosphatidylglycerol-phosphate through a phosphatidylserine synthase or a phosphatidylglycerophosphate synthase, respectively. The L-1-phosphatidylserine transforms into L-1-phosphatidylethanolamine through a phosphatidylserine decarboxylase. On the other hand, L-1-phosphatidylglycerol-phosphate gets transformed into an L-1-phosphatidyl-glycerol through a phosphatidylglycerophosphatase. These 2 products combine to produce a cardiolipin and an ethanolamine. The L-1 phosphatidyl-glycerol can also interact with cardiolipin synthase resulting in a glycerol and a cardiolipin.

References:
PMID 8041620, PMID 9278503, PMID 16738553, PMID 10074094, PMID 6251087, PMID 6997313, PMID 1557036, PMID 2995358, PMID 2002065, PMID 9205837, PMID 3042771, PMID 7610040, PMID 3003065, PMID 8195097, PMID 9097040, PMID 2846511, PMID 8940025